SRR9205629.asm1 (Gibbons-Lab/2021_microbiome_course_data): Redox Metabolism
Organism: an organism or community that the file does not name
5 reactions and 5 genes.
The model file names no subsystems; reactions are grouped by the subsystem or pathway that their identifiers have in BiGG, VMH, KEGG or MetaCyc, so a group may be only a fragment of its pathway.

reaction | equation | compartment | EC | gene rule | PMID
Aldehyde dehydrogenase  formaldehyde  NAD | Formaldehyde + H2O + NAD+ => Formate + 2 H+ + NADH | cytosol | 1.2.1.46 | k141_79_61 | -
CYTBD2 | 2 H+ [cytosol] + Menaquinol 8 [cytosol] + 0.5 O2 [cytosol] => H2O [cytosol] + 2 H+ [extracellular space] + Menaquinone 8 [cytosol] | several | - | k141_19_13 | -
Nitronate Monooxygenase | Ethanolamine + Reduced FMN + O2 => Acetaldehyde + FMN C17H19N4O9P + Nitrite + 6 H+ | cytosol | - | k141_67_61 | -
CMCBTFL | Carboxymycobactin T (R=8 carbon, final carbon is carboxyl group) [cytosol] + Iron (Fe3+) [extracellular space] => Iron(III) chelated carboxymycobactin T (R=8 carbon, final carbon is carboxyl group) [cytosol] | several | - | k141_72_24 and k141_72_25 | -
CMCBTFU | Iron(III) chelated carboxymycobactin T (R=8 carbon, final carbon is carboxyl group) => Carboxymycobactin T (R=8 carbon, final carbon is carboxyl group) + Iron (Fe3+) + H+ | cytosol | - | k141_72_24 and k141_72_25 | -